Ubiquinone and other terpenoid-quinone biosynthesis in Gardnerella vaginalis
Subsystem of 2702.435 (emmamglass/bacterialvaginosis_interactions), a genome-scale metabolic model of Gardnerella vaginalis. It holds 7 reactions and 4 genes.
The model file names no subsystems; reactions are grouped by the subsystem or pathway that their identifiers have in BiGG, VMH, KEGG or MetaCyc, so a group may be only a fragment of its pathway.
Gene identifiers with a prefix, such as gvh:HMPREF9231_1230, appear to be sequence matches in KEGG and can belong to other species.

1. Tyrosine Transaminase (rxn37937_c), EC 2.6.1.1, 2.6.1.5, 2.6.1.57
   L-Tyrosine + 2-Oxoglutarate <=> p-hydroxyphenylpyruvate + L-Glutamate  (cytosol)
   Genes: gvh:HMPREF9231_1230 or gvh:HMPREF9231_0222

2. rxn04673 (rxn04673_c), EC 2.5.1.-
   1-4-Dihydroxy-2-naphthoate + Phytyl diphosphate => Demethylphylloquinone + CO2 + PPi + 2 H+  (cytosol)
   Genes: gvh:HMPREF9231_0993

3. rxn04674 (rxn04674_c), EC 2.1.1.163
   S-Adenosyl-L-methionine + Demethylphylloquinone => Vitamin K1 + S-Adenosyl-homocysteine + H+  (cytosol)
   Genes: mbar:MSBR2_2594

4. R08774 (rxn15783_c), EC 2.1.1.201
   2-Polyprenyl-6-methoxy-1,4-benzoquinone + S-Adenosyl-L-methionine <=> 2-Polyprenyl-3-methyl-6-methoxy-1,4-benzoquinone + S-Adenosyl-homocysteine + H+  (cytosol)
   Genes: mbar:MSBR2_2594

5. S-Adenosyl-L-Methione:Demethylmenaquinone Methyltransferase (rxn06831_c), EC 2.1.1.163
   S-Adenosyl-L-methionine + 2dmmq7 <=> mql7 + S-Adenosyl-homocysteine + H+  (cytosol)
   Genes: mbar:MSBR2_2594

6. S-adenosyl-L-methione:demethylmenaquinol methyltransferase (rxn16584_c), EC 2.1.1.163
   Demethylmenaquinol + S-Adenosyl-L-methionine <=> Menaquinol + S-Adenosyl-homocysteine + H+  (cytosol)
   Genes: mbar:MSBR2_2594

7. rxn03397_c, EC 2.1.1.201
   2-Octaprenyl-6-methoxy-1,4-benzoquinone + S-Adenosyl-L-methionine => 2-Octaprenyl-3-methyl-6-methoxy-1,4-benzoquinone + S-Adenosyl-homocysteine + H+  (cytosol)
   Genes: mbar:MSBR2_2594